KBase model GCF_000019525.1: Fatty acid biosynthesis
Organism: Shewanella woodyi ATCC 51908
20 reactions and 24 genes.
The model file names no subsystems; reactions are grouped by the subsystem or pathway that their identifiers have in BiGG, VMH, KEGG or MetaCyc, so a group may be only a fragment of its pathway.

1. biotin-carboxyl-carrier-protein:carbon-dioxide ligase (ADP-forming) (rxn06672_c0), EC 6.3.4.14
   ATP + H2CO3 + Holo-[carboxylase] ⇌ ADP + Phosphate + H+ + Carboxybiotin-carboxyl-carrier protein  (cytosol)
   Genes: SWOO_RS21145 and SWOO_RS24150 and SWOO_RS02815 and SWOO_RS02810

2. [Acyl-carrier-protein] acetyltransferase (rxn05458_c0)
   CoA + H+ + hexadecanoyl-acp ⇌ Palmitoyl-CoA + ACP  (cytosol)
   Genes: SWOO_RS10450

3. Malonyl-CoA:[acyl-carrier-protein] S-malonyltransferase (rxn05465_c0), EC 2.3.1.39, 2.3.1.85, 2.3.1.86
   H+ + Malonyl-CoA + ACP ⇌ CoA + Malonyl-acyl-carrierprotein-  (cytosol)
   Genes: SWOO_RS10450

4. butyryl-[acyl-carrier protein]:malonyl-[acyl-carrier-protein] C-acyltransferase (decarboxylating) (rxn05346_c0), EC 2.3.1.179, 2.3.1.180, 2.3.1.41
   Butyryl-ACP + Malonyl-acyl-carrierprotein- → CO2 + 3-Oxohexanoyl-[acp] + ACP  (cytosol)
   Genes: (SWOO_RS10465 and SWOO_RS08475 and SWOO_RS16395 and SWOO_RS10445 and SWOO_RS14625 and SWOO_RS08485) or SWOO_RS15515

5. (3R)-3-Hydroxyhexanoyl-[acyl-carrier-protein]:NADP+ oxidoreductase (rxn05337_c0), EC 1.1.1.100, 2.3.1.85, 2.3.1.86
   NADP + D-3-Hydroxyhexanoyl-[acp] ⇌ NADPH + 3-Oxohexanoyl-[acp]  (cytosol)
   Genes: SWOO_RS09565 and SWOO_RS10455 and SWOO_RS12305

6. acetyl-CoA:[acyl-carrier-protein] S-acetyltransferase (rxn05349_c0), EC 2.3.1.179, 2.3.1.180, 2.3.1.38
   Acetyl-CoA + ACP ⇌ CoA + Acetyl-ACP  (cytosol)
   Genes: SWOO_RS10465 and SWOO_RS08475 and SWOO_RS16395 and SWOO_RS14625 and SWOO_RS10445 and SWOO_RS08485

7. Acyl-[acyl-carrier-protein]:malonyl-[acyl-carrier-protein] C-acyltransferase (decarboxylating) (rxn05347_c0), EC 2.3.1.179, 2.3.1.180, 2.3.1.41
   Malonyl-acyl-carrierprotein- + Acetyl-ACP → CO2 + Acetoacetyl-ACP + ACP  (cytosol)
   Genes: (SWOO_RS10465 and SWOO_RS08475 and SWOO_RS16395 and SWOO_RS10445 and SWOO_RS14625 and SWOO_RS08485) or SWOO_RS15515

8. (3R)-3-Hydroxybutanoyl-[acyl-carrier protein]:NADP+ oxidoreductase (rxn05339_c0), EC 1.1.1.100, 2.3.1.85, 2.3.1.86
   NADP + (R)-3-Hydroxybutanoyl-[acyl-carrier protein] ⇌ NADPH + Acetoacetyl-ACP  (cytosol)
   Genes: SWOO_RS09565 and SWOO_RS10455 and SWOO_RS12305

9. hexanoyl-[acyl-carrier protein]:malonyl-[acyl-carrier-protein] C-acyltransferase (decarboxylating) (rxn05350_c0), EC 2.3.1.179, 2.3.1.180, 2.3.1.41
   H+ + Hexanoyl-ACP + Malonyl-acyl-carrierprotein- → CO2 + 3-oxooctanoyl-acp + ACP  (cytosol)
   Genes: (SWOO_RS10465 and SWOO_RS08475 and SWOO_RS16395 and SWOO_RS10445 and SWOO_RS14625 and SWOO_RS08485) or SWOO_RS15515

10. (3R)-3-Hydroxyoctanoyl-[acyl-carrier-protein]:NADP+ oxidoreductase (rxn05341_c0), EC 1.1.1.100, 2.3.1.85, 2.3.1.86
   NADP + (R)-3-Hydroxyoctanoyl-[acyl-carrier protein] ⇌ NADPH + H+ + 3-oxooctanoyl-acp  (cytosol)
   Genes: SWOO_RS09565 and SWOO_RS10455 and SWOO_RS12305

11. Decanoyl-[acyl-carrier protein]:malonyl-[acyl-carrier-protein] C-acyltransferase (decarboxylating) (rxn05348_c0), EC 2.3.1.179, 2.3.1.180, 2.3.1.41
   Decanoyl-ACP + Malonyl-acyl-carrierprotein- → CO2 + 3-oxododecanoyl-acp + ACP  (cytosol)
   Genes: (SWOO_RS10465 and SWOO_RS08475 and SWOO_RS16395 and SWOO_RS14625 and SWOO_RS10445 and SWOO_RS08485) or SWOO_RS15515

12. (3R)-3-Hydroxydodecanoyl-[acyl-carrier-protein]:NADP+ oxidoreductase (rxn05340_c0), EC 1.1.1.100, 2.3.1.85, 2.3.1.86
   NADP + D-3-Hydroxydodecanoyl-[acp] ⇌ NADPH + 3-oxododecanoyl-acp  (cytosol)
   Genes: SWOO_RS10455 and SWOO_RS09565 and SWOO_RS12305

13. dodecanoyl-[acyl-carrier-protein]:malonyl-[acyl-carrier-protein] C-acyltransferase (decarboxylating) (rxn05345_c0), EC 2.3.1.179, 2.3.1.180, 2.3.1.41
   Dodecanoyl-ACP + Malonyl-acyl-carrierprotein- → CO2 + 3-oxotetradecanoyl-acp + ACP  (cytosol)
   Genes: (SWOO_RS10465 and SWOO_RS08475 and SWOO_RS16395 and SWOO_RS10445 and SWOO_RS14625 and SWOO_RS08485) or SWOO_RS15515

14. (3R)-3-Hydroxytetradecanoyl-[acyl-carrier-protein]:NADP+ oxidoreductase (rxn05342_c0), EC 1.1.1.100, 2.3.1.85, 2.3.1.86
   NADP + HMA ⇌ NADPH + 3-oxotetradecanoyl-acp  (cytosol)
   Genes: SWOO_RS10455 and SWOO_RS09565 and SWOO_RS12305

15. Tetradecanoyl-[acyl-carrier protein]:malonyl-[acyl-carrier-protein] C-acyltransferase (decarboxylating) (rxn05344_c0), EC 2.3.1.179, 2.3.1.180, 2.3.1.41
   Myristoyl-ACP + Malonyl-acyl-carrierprotein- → CO2 + 3-oxohexadecanoyl-acp + ACP  (cytosol)
   Genes: (SWOO_RS10465 and SWOO_RS08475 and SWOO_RS16395 and SWOO_RS10445 and SWOO_RS14625 and SWOO_RS08485) or SWOO_RS15515

16. (3R)-3-Hydroxypalmitoyl-[acyl-carrier-protein]:NADP+ oxidoreductase (rxn05336_c0), EC 1.1.1.100, 2.3.1.85, 2.3.1.86
   NADP + R-3-hydroxypalmitoyl-acyl-carrierprotein- ⇌ NADPH + 3-oxohexadecanoyl-acp  (cytosol)
   Genes: SWOO_RS10455 and SWOO_RS09565 and SWOO_RS12305

17. Octanoyl-[acyl-carrier protein]:malonyl-[acyl-carrier-protein] C-acyltransferase (decarboxylating) (rxn05343_c0), EC 2.3.1.179, 2.3.1.180, 2.3.1.41
   Octanoyl-ACP + Malonyl-acyl-carrierprotein- → CO2 + 3-oxodecanoyl-acp + ACP  (cytosol)
   Genes: (SWOO_RS10465 and SWOO_RS08475 and SWOO_RS16395 and SWOO_RS10445 and SWOO_RS14625 and SWOO_RS08485) or SWOO_RS15515

18. (3R)-3-Hydroxydecanoyl-[acyl-carrier-protein]:NADP+ oxidoreductase (rxn05338_c0), EC 1.1.1.100, 2.3.1.85, 2.3.1.86
   NADP + (R)-3-Hydroxydecanoyl-[acyl-carrier protein] ⇌ NADPH + H+ + 3-oxodecanoyl-acp  (cytosol)
   Genes: SWOO_RS09565 and SWOO_RS10455 and SWOO_RS12305

19. fatty-acid--CoA ligase (hexadecenoate), peroxisomal (rxn09450_c0)
   ATP + CoA + hexadecenoate → PPi + AMP + Hexadecenoyl-CoA  (cytosol)
   Genes: SWOO_RS11900 and SWOO_RS23530 and SWOO_RS20710 and SWOO_RS12340 and SWOO_RS20505 and SWOO_RS24940 and SWOO_RS10795 and SWOO_RS15190

20. Palmitate:CoA ligase (AMP-forming) (rxn00947_c0), EC 6.2.1.3
   ATP + CoA + Palmitate → PPi + AMP + H+ + Palmitoyl-CoA  (cytosol)
   Genes: (SWOO_RS11900 and SWOO_RS23530 and SWOO_RS20710 and SWOO_RS12340 and SWOO_RS20505 and SWOO_RS24940 and SWOO_RS10795 and SWOO_RS15190) or SWOO_RS16585